mut-chem (babakml/FBA_perturbation): Exchange and demand reactions
Organism: an organism or community that the file does not name
7 reactions.

Boundary reactions, cell, leaves the system: hydrogen sulfide; 2-phenylethylamine; methanethiol; typtamine; tyramine.

Boundary reactions, cell, both ways: cadaverine; propanoate.